One subsystem of SRR9275425.asm1 (Gibbons-Lab/2021_microbiome_course_data), a genome-scale metabolic model of an organism or community that the file does not name: 3 reactions and 3 genes.
The model file names no subsystems; reactions are grouped by the subsystem or pathway that their identifiers have in BiGG, VMH, KEGG or MetaCyc, so a group may be only a fragment of its pathway.

1. Acetolactate synthase (step 2)
   2-(alpha-Hydroxyethyl)thiamine diphosphate + Pyruvate → (S)-2-Acetolactate + Thiamine diphosphate  (cytosol)
   Genes: k141_58_12 or k141_58_13

2. Ketol-acid reductoisomerase
   (S)-2-Aceto-2-hydroxybutanoate → (R)-3-Hydroxy-3-methyl-2-oxopentanoate  (cytosol)
   Genes: k141_42_10

3. Ketol-acid reductoisomerase, (R)-2,3-Dihydroxy-3-methylpentanoate forming
   (R)-3-Hydroxy-3-methyl-2-oxopentanoate + H+ + NADPH → (R)-2,3-Dihydroxy-3-methylpentanoate + NADP+  (cytosol)
   Genes: k141_42_10

Genes: k141_58_12, k141_58_13, k141_42_10

Subsystem: Amino acid metabolism: Valine, Leucine and Isoleucine biosynthesis